# Pyruvate metabolism - Acidovorax sp. JMULE5
KEGG pathway aciv00620
Organism: Acidovorax sp. JMULE5 (Prokaryotes > Bacteria > Betaproteobacteria > Acidovorax)
The steps and any description are KEGG's general ones. This genome's genes are matched to them by orthology.
Only part of this genome's gene assignments is listed here.
Class: Metabolism > Carbohydrate metabolism

Pyruvate oxidation, pyruvate => acetyl-CoA (module M00307, complete in this genome)
Step 1: Pyruvate + Thiamin diphosphate => 2-(alpha-Hydroxyethyl)thiamine diphosphate. Pyruvate + Thiamin diphosphate <=> 2-(alpha-Hydroxyethyl)thiamine diphosphate + CO2 (R00014, EC 1.2.4.1). Catalysed by pyruvate dehydrogenase E1 component: mdeB (EXV95_00550), aceE (EXV95_04180).
Step 2: 2-(alpha-Hydroxyethyl)thiamine diphosphate + Enzyme N6-(lipoyl)lysine <=> [Dihydrolipoyllysine-residue acetyltransferase] S-acetyldihydrolipoyllysine + Thiamin diphosphate (R03270, EC 1.2.4.1). Catalysed by pyruvate dehydrogenase E1 component: mdeB, aceE.
Step 3: [Dihydrolipoyllysine-residue acetyltransferase] S-acetyldihydrolipoyllysine <=> Acetyl-CoA + Enzyme N6-(dihydrolipoyl)lysine. Acetyl-CoA + Enzyme N6-(dihydrolipoyl)lysine <=> CoA + [Dihydrolipoyllysine-residue acetyltransferase] S-acetyldihydrolipoyllysine (R02569, EC 2.3.1.12). Catalysed by pyruvate dehydrogenase E2 component (dihydrolipoyllysine-residue acetyltransferase): aceF (EXV95_04185).
  Alternative to steps 1-3: Pyruvate => Acetyl-CoA. Pyruvate + CoA + NAD+ <=> Acetyl-CoA + CO2 + NADH + H+ (R00209, EC 1.2.1.104). Catalysed by pyruvate dehydrogenase E1 component: mdeB, aceE; dihydrolipoyl dehydrogenase: lpdA (EXV95_05865); pyruvate dehydrogenase E2 component (dihydrolipoyllysine-residue acetyltransferase): aceF.
Step 4: Enzyme N6-(dihydrolipoyl)lysine <=> Enzyme N6-(lipoyl)lysine. Enzyme N6-(dihydrolipoyl)lysine + NAD+ <=> Enzyme N6-(lipoyl)lysine + NADH + H+ (R07618, EC 1.8.1.4). Catalysed by dihydrolipoyl dehydrogenase: lpdA.

Further reactions
  (S)-Malate <=> Pyruvate + CO2. (S)-Malate + NADP+ <=> Pyruvate + CO2 + NADPH + H+ (R00216, EC 1.1.1.40). Catalysed by malate dehydrogenase (oxaloacetate-decarboxylating)(NADP+): EXV95_10635, EXV95_16065.
  Pyruvate <=> Phosphoenolpyruvate. ATP + Pyruvate + H2O <=> AMP + Phosphoenolpyruvate + Orthophosphate (R00199, EC 2.7.9.2). Catalysed by pyruvate, water dikinase: EXV95_08400.
  Phosphoenolpyruvate => Pyruvate. ATP + Pyruvate <=> ADP + Phosphoenolpyruvate (R00200, EC 2.7.1.40). Catalysed by pyruvate kinase: pyk (EXV95_14840), pyk (EXV95_18955).
  Acetate <=> Acetyl adenylate. ATP + Acetate <=> Diphosphate + Acetyl adenylate (R00316, EC 6.2.1.1). Catalysed by acetyl-CoA synthetase: acs (EXV95_01115).
  Acetyl adenylate <=> Acetyl-CoA. Acetyl adenylate + CoA <=> AMP + Acetyl-CoA (R00236, EC 6.2.1.1). Catalysed by acetyl-CoA synthetase: acs.
  Acetyl-CoA => Acetoacetyl-CoA. 2 Acetyl-CoA <=> CoA + Acetoacetyl-CoA (R00238, EC 2.3.1.9). Catalysed by acetyl-CoA C-acetyltransferase: EXV95_05020, EXV95_12920.
  Acetyl-CoA => Malonyl-CoA. ATP + Acetyl-CoA + HCO3- <=> ADP + Orthophosphate + Malonyl-CoA (R00742, EC 6.4.1.2). Catalysed by acetyl-CoA carboxylase, biotin carboxylase subunit: accC (EXV95_11900); acetyl-CoA carboxylase carboxyl transferase subunit beta: EXV95_09480.
  Acetyl-CoA <=> Acetate. Acetyl-CoA + Propanoate <=> Acetate + Propanoyl-CoA (R00928, EC 2.8.3.1). Catalysed by propionate CoA-transferase: EXV95_14560.
  Acetyl-CoA => alpha-Isopropylmalate. alpha-Isopropylmalate + CoA <=> Acetyl-CoA + 3-Methyl-2-oxobutanoic acid + H2O (R01213, EC 2.3.3.13). Catalysed by 2-isopropylmalate synthase: EXV95_02340.
  Phosphoenolpyruvate => Pyruvate. Nucleoside triphosphate + Pyruvate <=> NDP + Phosphoenolpyruvate (R02320, EC 2.7.1.40). Catalysed by pyruvate kinase: pyk.
  (S)-Malate <=> Fumarate. (S)-Malate <=> Fumarate + H2O (R01082, EC 4.2.1.2). Catalysed by fumarate hydratase, class I: EXV95_01065; fumarate hydratase, class II: fumC (EXV95_01075).
  (S)-Lactate => Pyruvate. (S)-Lactate + 2 Ferricytochrome c <=> Pyruvate + 2 Ferrocytochrome c + 2 H+ (R00196, EC 1.1.2.3). Catalysed by L-lactate dehydrogenase (cytochrome): EXV95_09885.
  Acetaldehyde <=> Acetate. Acetaldehyde + NADP+ + H2O <=> Acetate + NADPH + H+ (R00711, EC 1.2.1.-). Catalysed by aldehyde dehydrogenase: EXV95_12280.
  Ethanol <=> Acetaldehyde. Ethanol + NAD+ <=> Acetaldehyde + NADH + H+ (R00754, EC 1.1.1.1). Catalysed by S-(hydroxymethyl)glutathione dehydrogenase / alcohol dehydrogenase: EXV95_00065.
  (R)-S-Lactoylglutathione <=> Methylglyoxal. (R)-S-Lactoylglutathione <=> Glutathione + Methylglyoxal (R02530, EC 4.4.1.5). Catalysed by lactoylglutathione lyase: gloA (EXV95_14360).

Modules complete in this genome
  Pyruvate oxidation, pyruvate => acetyl-CoA (M00307)
